Pentose phosphate pathway in Francisella tularensis subsp. mediasiatica (strain FSC147)
Subsystem of Path2Models BMID000000140947, a genome-scale metabolic model of Francisella tularensis subsp. mediasiatica (strain FSC147). It holds 15 reactions and 11 genes.
The model assigns no subsystems; reactions are grouped by the KEGG pathway of their KEGG reaction, so a group may be only a fragment of its pathway. Arrows are two-way because the pipeline did not curate directions.

1. D-fructose-1,6-bisphosphate D-glyceraldehyde-3-phosphate-lyase (glycerone-phosphate-forming) (MNXR2184_i), EC 4.1.2.13
   D-fructofuranose 1,6-bisphosphate(4-) <=> D-glyceraldehyde 3-phosphate + glycerone phosphate  (intracellular)
   Genes: FTM_0657

2. 2-deoxy-D-ribose-5-phosphate acetaldehyde-lyase (D-glyceraldehyde-3-phosphate-forming) (MNXR1794_i), EC 4.1.2.4
   D-glyceraldehyde 3-phosphate + acetaldehyde <=> 2-deoxy-D-ribofuranose 5-phosphate(2-)  (intracellular)
   Genes: FTM_0176

3. 2-deoxy-D-ribose 1-phosphate 1,5-phosphomutase (MNXR4396_i), EC 5.4.2.7
   2-deoxy-alpha-D-ribose 1-phosphate(2-) <=> 2-deoxy-D-ribofuranose 5-phosphate(2-)  (intracellular)
   Genes: FTM_0175

4. Sedoheptulose-7-phosphate:D-glyceraldehyde-3-phosphate glycolaldehyde transferase (MNXR56324_i), EC 2.2.1.1
   sedoheptulose 7-phosphate(2-) + D-glyceraldehyde 3-phosphate <=> D-xylulose 5-phosphate(2-) + D-ribose 5-phosphate  (intracellular)
   Genes: FTM_0654

5. ATP:D-ribose-5-phosphate diphosphotransferase (MNXR55861_i), EC 2.7.6.1
   H(+) + AMP + 5-phosphoribosyl diphosphate <=> ATP + D-ribose 5-phosphate  (intracellular)
   Genes: FTM_1184

6. D-Ribose 1,5-phosphomutase (MNXR55844_i), EC 5.4.2.2, 5.4.2.7
   alpha-D-ribose 1-phosphate(2-) <=> D-ribose 5-phosphate  (intracellular)
   Genes: FTM_0175 or FTM_0570

7. D-ribose-5-phosphate aldose-ketose-isomerase (MNXR55894_i), EC 5.3.1.20, 5.3.1.6
   D-ribulose 5-phosphate(2-) <=> D-ribose 5-phosphate  (intracellular)
   Genes: FTM_0781

8. D-Ribulose-5-phosphate 3-epimerase (MNXR4653_i), EC 5.1.3.1
   D-xylulose 5-phosphate(2-) <=> D-ribulose 5-phosphate(2-)  (intracellular)
   Genes: FTM_1049

9. D-Fructose 6-phosphate:D-glyceraldehyde-3-phosphate glycolaldehyde transferase (MNXR35646_i), EC 2.2.1.1
   D-xylulose 5-phosphate(2-) + D-erythrose 4-phosphate(2-) <=> D-glyceraldehyde 3-phosphate + beta-D-fructofuranose 6-phosphate(2-)  (intracellular)
   Genes: FTM_0654

10. sedoheptulose-7-phosphate:D-glyceraldehyde-3-phosphate glyceronetransferase (MNXR35645_i), EC 2.2.1.2
   D-erythrose 4-phosphate(2-) + beta-D-fructofuranose 6-phosphate(2-) <=> sedoheptulose 7-phosphate(2-) + D-glyceraldehyde 3-phosphate  (intracellular)
   Genes: FTM_1237

11. D-Fructose-1,6-bisphosphate 1-phosphohydrolase (MNXR39683_i), EC 3.1.3.11
   H2O + D-fructofuranose 1,6-bisphosphate(4-) <=> beta-D-fructofuranose 6-phosphate(2-) + phosphate  (intracellular)
   Genes: FTM_0252

12. alpha-D-Glucose 6-phosphate ketol-isomerase (MNXR35757_i), EC 5.3.1.9
   beta-D-fructofuranose 6-phosphate(2-) <=> alpha-D-glucose 6-phosphate(2-)  (intracellular)
   Genes: FTM_1328

13. alpha-D-Glucose 6-phosphate ketol-isomerase (MNXR6501_i), EC 5.1.3.15, 5.3.1.9
   alpha-D-glucose 6-phosphate(2-) <=> beta-D-glucose 6-phosphate(2-)  (intracellular)
   Genes: FTM_1328

14. ATP:D-fructose-6-phosphate 1-phosphotransferase (MNXR39694_i), EC 2.7.1.11
   H(+) + D-fructofuranose 1,6-bisphosphate(4-) + ADP <=> ATP + beta-D-fructofuranose 6-phosphate(2-)  (intracellular)
   Genes: FTM_0252

15. ADP:D-fructose-6-phosphate 1-phosphotransferase (MNXR39702_i), EC 2.7.1.146
   H(+) + AMP + D-fructofuranose 1,6-bisphosphate(4-) <=> ADP + beta-D-fructofuranose 6-phosphate(2-)  (intracellular)
   Genes: FTM_0252